S15_minglc_871_04-11-2021 (andreas-wagner-uzh/community-assembly-2022), a genome-scale metabolic model of an organism or community that the file does not name: subsystems with one or two reactions
The model file names no subsystems; reactions are grouped by the subsystem or pathway that their identifiers have in BiGG, VMH, KEGG or MetaCyc, so a group may be only a fragment of its pathway.

Chloroalkane and chloroalkene degradation
- H2O + 2 Formaldehyde ⇌ for + meoh in the cytosol. Formaldehyde:formaldehyde oxidoreductase, no gene assigned.
- NAD + CoA + Ethylene oxide → NADH + Acetyl-CoA + H+ in the cytosol. rxn03653, no gene assigned.

L-glutamate degradation V (via hydroxyglutarate)
- NAD + 2-Hydroxyglutarate ⇌ NADH + 2-Oxoglutarate + H+ in the cytosol. (S)-alpha-hydroxyglutarate dehydrogenase, no gene assigned.

sulfur oxidation II (Fe+3-dependent)
- GSH + S ⇌ S-Sulfanylglutathione in the cytosol. R08677, no gene assigned.

D-Glutamine and D-glutamate metabolism
- L-Glutamine ⇌ D-Glutamine in the cytosol. L-Glutamine racemase, no gene assigned.
- H2O + D-Glutamine → NH3 + glu-D in the cytosol. D-Glutamine amidohydrolase, no gene assigned.

rubber biosynthesis
- ipdp + Farnesyldiphosphate → PPi + trans,trans,cis-Geranylgeranyl diphosphate in the cytosol. Farnesyl diphosphate:Isopentenyl diphosphate farnesyl transferase, no gene assigned.

Taurine and hypotaurine metabolism
- L-Cysteate → CO2 + taur in the cytosol. 3-Sulfoalanine carboxy-lyase, no gene assigned.
- 2-Oxoglutarate + taur ⇌ L-Glutamate + Sulfoacetaldehyde in the cytosol. Taurine:2-oxoglutarate aminotransferase, no gene assigned.

Streptomycin biosynthesis
- H2O + Inositol 3-phosphate → Phosphate + inost in the cytosol. 1D-myo-Inositol 3-phosphate phosphahydrolase, no gene assigned.
- dTDP-4-oxo-6-deoxy-D-glucose → dtdp4d6dm in the cytosol. dTDP-4-dehydro-6-deoxy-D-glucose 3,5-epimerase, no gene assigned.

mannitol biosynthesis
- NADP + mnl1p ⇌ NADPH + H+ + man6p in the cytosol. D-mannitol-1-phosphate:NADP+ 6-oxidoreductase, no gene assigned.

Porphyrin and chlorophyll metabolism
- NADPH + H+ + Biliverdin → NADP + Bilirubin in the cytosol. Bilirubin:NADP+ oxidoreductase, no gene assigned.

Retinol metabolism
- H2O + 11-cis-Retinyl palmitate → hdca + 11-cis-Retinol in the cytosol. 11-cis-Retinyl-palmitate acylhydrolase, no gene assigned.
- Palmitoyl-CoA + 11-cis-Retinol → CoA + 11-cis-Retinyl palmitate in the cytosol. Palmitoyl-CoA:retinol O-acyltransferase, no gene assigned.

Biotin metabolism
- ATP + btn → PPi + Biotinyl-5-AMP in the cytosol. Biotin:CoA ligase (AMP-forming), no gene assigned.

Vitamin B6 metabolism
- H2O + O2 + pydam ⇌ NH3 + H2O2 + pydx in the cytosol. Pyridoxamine:oxygen oxidoreductase (deaminating), no gene assigned.
- 2-Oxoglutarate + pyam5p ⇌ Pyridoxal phosphate + glu-D in the cytosol. Pyridoxamine-5'-phosphate:2-oxoglutarate aminotransferase, no gene assigned.

Phenylpropanoid biosynthesis
- NADPH + H+ + Feruloyl-CoA → NADP + CoA + Ferulaldehyde in the cytosol. Coniferyl aldehyde:NADP+ oxidoreductase (CoA-cinnamoylating), no gene assigned.
- NADPH + O2 + H+ + p-Coumaroyl quinic acid → H2O + NADP + Chlorogenate in the cytosol. trans-5-O-(4-coumaroyl)-D-quinate,NADPH:oxygen oxidoreductase, no gene assigned.

cyanurate degradation
- H2O + Cyanuric acid ⇌ CO2 + Biuret in the cytosol. cyanuric acid amidohydrolase, no gene assigned.

superpathway of hexitol degradation (bacteria)
- NAD + mnl1p ⇌ NADH + H+ + 6-O-phosphonato-beta-D-fructofuranose in the cytosol. D-Mannitol-1-phosphate:NAD+ 5-oxidoreductase, no gene assigned.

Arachidonic acid metabolism
- 5(S)-HPETE → H2O + LTA4 in the cytosol. arachidonate:oxygen 5-oxidoreductase, no gene assigned.

Biosynthesis of unsaturated fatty acids
- NADPH + H+ + od2coa → NADP + stcoa in the cytosol. rxn07575, no gene assigned.
- H2O + Arachidonyl-CoA → CoA + Arachidonate in the cytosol. rxn11718, no gene assigned.

Sulfur metabolism
- H2O + Homocysteine ⇌ NH3 + 2-Oxobutyrate + H2S in the cytosol. L-Homocysteine hydrogen-sulfide-lyase (deaminating), no gene assigned.
- H2O2 + Sulfate → H2O + O2 + Sulfite in the cytosol. Sulfite:oxygen oxidoreductase, no gene assigned.

Steroid hormone biosynthesis
- 3-phosphoadenylylsulfate + DHA → Adenosine 3-5-bisphosphate + Dehydroepiandrosterone sulfate in the cytosol. 3'-phosphoadenylylsulfate:alcohol sulfotransferase, no gene assigned.
- 3-phosphoadenylylsulfate + Estrone → Adenosine 3-5-bisphosphate + Estrone 3-sulfate in the cytosol. 3'-Phosphoadenylylsulfate:estrone 3-sulfotransferase, no gene assigned.

acetone degradation II (to acetoacetate)
- 2 H2O + ATP + CO2 + Acetone ⇌ 2 Phosphate + AMP + acac in the cytosol. acetone:carbon-dioxide ligase (AMP-forming), no gene assigned.

L-leucine degradation III
- NAD + Isoamyl alcohol ⇌ NADH + H+ + 3-Methylbutanal in the cytosol. 3-Methylbutanol:NAD(P) oxidoreductase, no gene assigned.

rosmarinic acid biosynthesis I
- NADP + (R)-3-(4-Hydroxyphenyl)lactate ⇌ NADPH + H+ + p-hydroxyphenylpyruvate in the cytosol. (R)-3-(4-hydroxyphenyl)lactate:NADP+ 2-oxidoreductase, no gene assigned.

Sphingolipid metabolism
- L-Serine + Palmitoyl-CoA → CoA + CO2 + 3-Dehydrosphinganine in the cytosol. Palmitoyl-CoA:L-serine C-palmitoyltransferase (decarboxylating), no gene assigned.

Polyketide sugar unit biosynthesis
- dTDP-4-oxo-6-deoxy-D-glucose ⇌ H2O + dTDP-3,4-dioxo-2,6-dideoxy-D-glucose in the cytosol. rxn03807, no gene assigned.

Starch and sucrose metabolism
- H2O + CELB → 2 D-Glucose in the cytosol. 1,4-beta-D-Glucan glucohydrolase, no gene assigned.
- H2O + Maltose → 2 ALPHA-D-GLUCOSE in the cytosol. alpha-D-Glucoside glucohydrolase, no gene assigned.

4-hydroxyphenylacetate degradation
- H2O + 2-Oxohept-3-enedioate → 4-Hydroxy-2-ketopimelate in the cytosol. rxn02882, no gene assigned.

Chlorocyclohexane and chlorobenzene degradation
- O2 + Quinol → 4-Hydroxymuconic semialdehyde in the cytosol. rxn03560, no gene assigned.

L-valine degradation I
- NAD + CoA + 3mob ⇌ NADH + CO2 + H+ + Isobutyryl-CoA in the cytosol. 3-Methyl-2-oxobutanoate:NAD+ oxidoreductase, no gene assigned.

Synthesis and degradation of ketone bodies
- Succinyl-CoA + acac ⇌ Succinate + aacoa in the cytosol. Succinyl-CoA:3-oxo-acid CoA-transferase, no gene assigned.

Steroid biosynthesis
- NADPH + H+ + Provitamin D3 → NADP + Cholesterol in the cytosol. Cholesterol:NADP+ delta7-oxidoreductase, no gene assigned.
- 2 Farnesyldiphosphate → PPi + Presqualene diphosphate in the cytosol. Farnesyl-diphosphate:farnesyl-diphosphate farnesyltransferase, no gene assigned.

Citrate cycle (TCA cycle)
- CoA + Succinate + ITP ⇌ Phosphate + Succinyl-CoA + IDP in the cytosol. Succinate:CoA ligase (GDP-forming), no gene assigned.

Spodoptera littoralis pheromone biosynthesis
- NADPH + O2 + H+ + tdcoa ⇌ 2 H2O + NADP + (11E)-Tetradecenoyl-CoA in the cytosol. n-tetradecanoyl-CoA,NADPH:O2 oxidoreductase [11-(E) desaturating], no gene assigned.

superpathway of pentose and pentitol degradation
- D-Arabinonate ⇌ H2O + 2-Dehydro-3-deoxy-L-pentonate in the cytosol. D-Arabinonate hydro-lyase, no gene assigned.

Isoflavonoid biosynthesis
- NADPH + O2 + H+ + Liquiritigenin → H2O + NADP + 2,7,4'-Trihydroxyisoflavanone in the cytosol. liquiritigenin,NADPH:oxygen oxidoreductase (isoflavanone-forming), no gene assigned.

Fatty acid elongation
- NADPH + H+ + hx2coa → NADP + hxcoa in the cytosol. trans-Hex-2-enoyl-CoA reductase, no gene assigned.

L-lysine degradation IX
- Pyruvate + L-Lysine ⇌ L-Alanine + Allysine in the cytosol. L-Lysine:pyruvate aminotransferase, no gene assigned.

Cyanoamino acid metabolism
- NADPH + O2 + H+ + L-Tyrosine → H2O + NADP + N-Hydroxy-L-tyrosine in the cytosol. L-Tyrosine,NADPH:oxygen oxidoreductase (N-hydroxylating), no gene assigned.

Phosphonate and phosphinate metabolism
- 3-Phosphonopyruvate → CO2 + Phosphonoacetaldehyde in the cytosol. 3-phosphonopyruvate carboxy-lyase, no gene assigned.
- Pyruvate + Ciliatine ⇌ L-Alanine + Phosphonoacetaldehyde in the cytosol. (2-Aminoethyl)phosphonate:pyruvate aminotransferase, no gene assigned.

Styrene degradation
- H2O + Benzyl cyanide → 2-Phenylacetamide in the cytosol. 2-phenylacetamide hydro-lyase (nitrile-forming), no gene assigned.

Toluene degradation
- NAD + Phenylcarbinol ⇌ NADH + H+ + Benzaldehyde in the cytosol. Benzyl alcohol:NAD+ oxidoreductase, no gene assigned.
- H2O + NADP + p-Hydroxybenzaldehyde ⇌ NADPH + H+ + 4hbz in the cytosol. 4-Hydroxybenzaldehyde:NADP+ oxidoreductase, no gene assigned.

L-idonate degradation
- NAD + glcn ⇌ NADH + H+ + 5dglcn in the cytosol. D-Gluconate:NAD+ 5-oxidoreductase, no gene assigned.

methane oxidation to methanol I
- NADPH + O2 + H+ + Methane ⇌ H2O + NADP + meoh in the cytosol. methane,NADPH:oxygen oxidoreductase (hydroxylating), no gene assigned.

beta-Alanine metabolism
- L-Alanine + 3-Oxopropanoate ⇌ Pyruvate + ala-B in the cytosol. L-Alanine:3-oxopropanoate aminotransferase, no gene assigned.
- Acetyl-CoA + Malonate ⇌ Acetate + Malonyl-CoA in the cytosol. Acetyl-CoA:malonate CoA-transferase, no gene assigned.

D-arabinose degradation II
- D-Arabinose ⇌ D-Ribulose in the cytosol. D-Arabinose ketol-isomerase, no gene assigned.

Pentose and glucuronate interconversions
- NAD + Gulonate ⇌ NADH + H+ + 3dhguln in the cytosol. L-Gulonate:NAD+ 3-oxidoreductase, no gene assigned.

Polycyclic aromatic hydrocarbon degradation
- NAD + Terephthalate-1,2-cis-dihydrodiol → NADH + CO2 + H+ + Protocatechuate in the cytosol. (3S,4R)-3,4-dihydroxycyclohexa-1,5-diene-1,4-dicarboxylate:NAD+, no gene assigned.

Carbon fixation pathways in prokaryotes
- fum + fadh2 → FAD + Succinate in the cytosol. Succinate:(acceptor) oxidoreductase, no gene assigned.

Glutathione metabolism
- TSH + Dehydroascorbate → L-Ascorbate + TSST in the cytosol. rxn12048, no gene assigned.

ketogluconate metabolism
- NADP + 2dhguln ⇌ NADPH + H+ + 25dkglcn in the cytosol. 2-dehydro-D-gluconate:NADP+ 2-oxidoreductase, no gene assigned.

L-proline biosynthesis II (from arginine)
- H2O + citr-L ⇌ CO2 + NH3 + Ornithine in the cytosol. L-Citrulline N5-carbamoyldihydrolase, no gene assigned.

sulfide oxidation III (persulfide dioxygenase)
- H2O + O2 + S-Sulfanylglutathione ⇌ GSH + Sulfite in the cytosol. S-sulfanylglutathione:oxygen oxidoreductase, no gene assigned.

formaldehyde oxidation II (glutathione-dependent)
- NADP + hmgth ⇌ NADPH + H+ + Sfglutth in the cytosol. S-(hydroxymethyl)glutathione:NADP+ oxidoreductase, no gene assigned.

Butirosin and neomycin biosynthesis
- NADP + fmnh2 ⇌ NADPH + fmn + H+ in the cytosol. FMNH2:NADP+ oxidoreductase, no gene assigned.

L-arginine degradation XI
- urea + 2-Oxo-5-aminovalerate ⇌ H2O + 2-Oxo-5-guanidinopentanoate in the cytosol. rxn02327, no gene assigned.

chlorogenic acid degradation
- H2O + Chlorogenate ⇌ quin + Caffeate in the cytosol. Chlorogenate hydroloase, no gene assigned.

glycine betaine biosynthesis IV (from glycine)
- S-Adenosyl-L-methionine + sarcs ⇌ S-Adenosyl-homocysteine + Dimethylglycine in the cytosol. S-adenosyl-L-methionine:sarcosine N-methyltransferase, no gene assigned.

Selenocompound metabolism
- H2O + Selenocystathionine → NH3 + Pyruvate + Selenohomocysteine in the cytosol. Selenocystathionine L-homocysteine-lyase (deaminating), no gene assigned.